One subsystem of Aliivibrio_sp_A11_bc57_testmultiplegenomes (TheMEMOLab/SalmonMicrobialGenomeAtlas_SMGA), a genome-scale metabolic model of an organism or community that the file does not name: 12 reactions and 17 genes.

reaction | equation | compartment | EC | gene rule | PMID
L-Arogenate hydro-lyase | L-Arogenate + H+ => CO2 + H2O + L-phenylalanine | cytosol | 4.2.1.51, 4.2.1.91 | Aliivibrio_sp._A11_bc57__testmultiplegenomes.RAST.CDS.895 | -
Phenylalanine Transaminase | 2-Oxoglutarate + L-phenylalanine <=> L-glutamate + keto-phenylpyruvate | cytosol | 2.6.1.1, 2.6.1.5, 2.6.1.57 | Aliivibrio_sp._A11_bc57__testmultiplegenomes.RAST.CDS.1209 or (Aliivibrio_sp._A11_bc57__testmultiplegenomes.RAST.CDS.593 or Aliivibrio_sp._A11_bc57__testmultiplegenomes.RAST.CDS.2762 or Aliivibrio_sp._A11_bc57__testmultiplegenomes.RAST.CDS.3323) | -
3-deoxy-D-arabino-heptulosonate 7-phosphate synthetase | D-Erythrose 4-phosphate + H2O + Phosphoenolpyruvate => 2-Dehydro-3-deoxy-D-arabino-heptonate 7-phosphate + phosphate | cytosol | 2.5.1.54 | Aliivibrio_sp._A11_bc57__testmultiplegenomes.RAST.CDS.3463 or Aliivibrio_sp._A11_bc57__testmultiplegenomes.RAST.CDS.964 or Aliivibrio_sp._A11_bc57__testmultiplegenomes.RAST.CDS.1696 | -
3-dehydroquinate synthase | 2-Dehydro-3-deoxy-D-arabino-heptonate 7-phosphate => 3-Dehydroquinate + phosphate | cytosol | 4.2.3.4 | Aliivibrio_sp._A11_bc57__testmultiplegenomes.RAST.CDS.2526 | -
3-dehydroquinate dehydratase, irreversible | 3-Dehydroquinate => 3-Dehydroshikimate + H2O | cytosol | 4.2.1.10 | Aliivibrio_sp._A11_bc57__testmultiplegenomes.RAST.CDS.2441 | -
shikimate dehydrogenase | 3-Dehydroshikimate + H+ + NADPH <=> NADP+ + Shikimate | cytosol | 1.1.1.25, 1.1.1.282 | Aliivibrio_sp._A11_bc57__testmultiplegenomes.RAST.CDS.2301 | -
shikimate kinase | ATP + Shikimate => ADP + H+ + Shikimate 5-phosphate | cytosol | 2.7.1.71 | Aliivibrio_sp._A11_bc57__testmultiplegenomes.RAST.CDS.2525 | -
3-phosphoshikimate 1-carboxyvinyltransferase | Phosphoenolpyruvate + Shikimate 5-phosphate <=> 5-O-(1-Carboxyvinyl)-3-phosphoshikimate + phosphate | cytosol | 2.5.1.19 | Aliivibrio_sp._A11_bc57__testmultiplegenomes.RAST.CDS.1695 or Aliivibrio_sp._A11_bc57__testmultiplegenomes.RAST.CDS.248 | -
chorismate synthase | 5-O-(1-Carboxyvinyl)-3-phosphoshikimate => chorismate + phosphate | cytosol | 4.2.3.5 | Aliivibrio_sp._A11_bc57__testmultiplegenomes.RAST.CDS.201 | -
chorismate mutase | chorismate => Prephenate | cytosol | 5.4.99.5 | (Aliivibrio_sp._A11_bc57__testmultiplegenomes.RAST.CDS.1695 or Aliivibrio_sp._A11_bc57__testmultiplegenomes.RAST.CDS.1688) or (Aliivibrio_sp._A11_bc57__testmultiplegenomes.RAST.CDS.1688 or Aliivibrio_sp._A11_bc57__testmultiplegenomes.RAST.CDS.895) | -
prephenate dehydratase | H+ + Prephenate => CO2 + H2O + keto-phenylpyruvate | cytosol | 4.2.1.51, 4.2.1.91 | (Aliivibrio_sp._A11_bc57__testmultiplegenomes.RAST.CDS.1695 or Aliivibrio_sp._A11_bc57__testmultiplegenomes.RAST.CDS.1688) or (Aliivibrio_sp._A11_bc57__testmultiplegenomes.RAST.CDS.895 or Aliivibrio_sp._A11_bc57__testmultiplegenomes.RAST.CDS.1688) | -
2-oxopent-4-enoate hydratase | H2O + 2-Oxopent-4-enoate => 4-Hydroxy-2-oxopentanoate | cytosol | 4.2.1.80 | Aliivibrio_sp._A11_bc57__testmultiplegenomes.RAST.CDS.1170 | -

Genes: Aliivibrio_sp._A11_bc57__testmultiplegenomes.RAST.CDS.895, Aliivibrio_sp._A11_bc57__testmultiplegenomes.RAST.CDS.1695, Aliivibrio_sp._A11_bc57__testmultiplegenomes.RAST.CDS.1688, Aliivibrio_sp._A11_bc57__testmultiplegenomes.RAST.CDS.201, Aliivibrio_sp._A11_bc57__testmultiplegenomes.RAST.CDS.3463, Aliivibrio_sp._A11_bc57__testmultiplegenomes.RAST.CDS.964, Aliivibrio_sp._A11_bc57__testmultiplegenomes.RAST.CDS.1696, Aliivibrio_sp._A11_bc57__testmultiplegenomes.RAST.CDS.2526, Aliivibrio_sp._A11_bc57__testmultiplegenomes.RAST.CDS.2441, Aliivibrio_sp._A11_bc57__testmultiplegenomes.RAST.CDS.1170, Aliivibrio_sp._A11_bc57__testmultiplegenomes.RAST.CDS.1209, Aliivibrio_sp._A11_bc57__testmultiplegenomes.RAST.CDS.593, Aliivibrio_sp._A11_bc57__testmultiplegenomes.RAST.CDS.2762, Aliivibrio_sp._A11_bc57__testmultiplegenomes.RAST.CDS.3323, Aliivibrio_sp._A11_bc57__testmultiplegenomes.RAST.CDS.248, Aliivibrio_sp._A11_bc57__testmultiplegenomes.RAST.CDS.2301, Aliivibrio_sp._A11_bc57__testmultiplegenomes.RAST.CDS.2525

Subsystem: Phenylalanine metabolism